One subsystem of SRR9274688.asm1 (Gibbons-Lab/2021_microbiome_course_data), a genome-scale metabolic model of an organism or community that the file does not name: 21 reactions and 25 genes.
The model file names no subsystems; reactions are grouped by the subsystem or pathway that their identifiers have in BiGG, VMH, KEGG or MetaCyc, so a group may be only a fragment of its pathway.

reaction | equation | compartment | EC | gene rule | PMID
Alkaline phosphatase (Dihydroneopterin) | 2-Amino-4-hydroxy-6-(erythro-1,2,3-trihydroxypropyl)dihydropteridine triphosphate + 3 H2O → Dihydroneopterin + 2 H+ + 3 Phosphate | cytosol | - | k141_253_37 | -
GTP cyclohydrolase II | GTP + 3 H2O → 2 5 Diamino 6 hydroxy 4 5 phosphoribosylamino pyrimidine + Formate + 2 H+ + Diphosphate | cytosol | - | k141_58_24 | -
ATP:GTP 3'-diphosphotransferase | ATP + GTP → AMP + Guanosine 3'-diphosphate 5'-triphosphate + H+ | cytosol | 2.7.6.5 | k141_219_9 | -
6-hydroxymethyl-dihydropterin pyrophosphokinase | 6-hydroxymethyl dihydropterin + ATP → 6-hydroxymethyl-dihydropterin pyrophosphate + AMP + H+ | cytosol | - | k141_241_7 | -
Lipoate-ATP adenylate transferase | ATP + H+ + Lipoate → Lipoyl-AMP + Diphosphate | cytosol | - | k141_282_4 | -
Nicotinamide ribonucleotide phosphohydrolase | H2O + NMN → Phosphate + N Ribosylnicotinamide | cytosol | - | k141_114_17 | -
Purine-nucleoside phosphorylase | Phosphate + N Ribosylnicotinamide ⇌ Nicotinamide + Alpha-D-Ribose 1-phosphate + H+ | cytosol | - | k141_95_23 | -
Nucleotide phosphatase | Nicotinate D-ribonucleoside + Phosphate ⇌ Nicotinate + Alpha-D-Ribose 1-phosphate + H+ | cytosol | - | k141_95_23 | -
Pantothenate synthase | Beta-Alanine + ATP + (R)-Pantoate → AMP + (R)-Pantothenate + Diphosphate + H+ | cytosol | - | k141_139_24 | -
Phosphopantothenate-cysteine ligase | D-4'-Phosphopantothenate + CTP + L-Cysteine → N-((R)-4-Phosphopantothenoyl)-L-cysteine + CMP + Diphosphate + H+ | cytosol | - | k141_293_22 | -
Pyridoxal kinase | ATP + Pyridoxal → ADP + Pyridoxal 5'-phosphate + H+ | cytosol | - | k141_268_6 | -
Riboflavin kinase | ATP + Riboflavin C17H20N4O6 → ADP + FMN C17H19N4O9P + H+ | cytosol | - | k141_248_33 | -
FMN adenylyltransferase | ATP + FMN C17H19N4O9P + H+ → FAD + Diphosphate | cytosol | - | k141_248_33 | -
Riboflavin synthase | 4-(1-D-Ribitylamino)-5-aminouracil + 3,4-dihydroxy-2-butanone 4-phosphate → 6,7-Dimethyl-8-(1-D-ribityl)lumazine + 2 H2O + Phosphate | cytosol | - | k141_205_1 | -
Staphyloferrin A Mediated Iron Acquisition | Fe2+ + Staphyloferrin A ⇌ Iron bound extracellular staphyloferrin A | extracellular space | - | k141_166_13 | -
Staphyloferrin B Mediated Iron Acquisition | Fe2+ + Staphyloferrin B ⇌ Iron bound extracellular staphyloferrin B | extracellular space | - | k141_166_13 | -
Superoxide dismutase | 2 Superoxide anion + 2 H+ → Hydrogen peroxide + O2 | cytosol | - | k141_206_58 | -
Hydrogen peroxide reductase (thioredoxin) | Hydrogen peroxide + Reduced thioredoxin → 2 H2O + Oxidized thioredoxin | cytosol | 1.11.1.15, 1.11.1.16 | k141_104_14 or k141_137_117 or k141_195_75 or k141_276_14 or k141_93_14 or (k141_104_14 and k141_276_14) or (k141_104_14 and k141_93_14) or (k141_195_75 and k141_255_5) or (k141_255_5 and k141_93_14) or (k141_104_14 and k141_276_14 and k141_93_14) or (k141_195_75 and k141_276_13 and k141_276_14) | -
Glycine-cleavage complex | GcvH N6-(lipoyl)lysine + Glycine + H+ → CO2 + S-Aminomethyldihydrolipoylprotein (gcvH) | cytosol | - | k141_196_96 and k141_248_21 | -
Glycine cleavage complex | S-Aminomethyldihydrolipoylprotein (gcvH) + 5,6,7,8-Tetrahydrofolate → Dihydrolipolprotein (gcvH) + 5,10-Methylenetetrahydrofolate + Ammonium | cytosol | - | k141_191_14 and k141_248_21 | -
Glycine-cleavage complex | Dihydrolipolprotein (gcvH) + NAD+ ⇌ GcvH N6-(lipoyl)lysine + H+ + NADH | cytosol | - | k141_248_21 and k141_282_5 | -

Genes: k141_253_37, k141_248_33, k141_196_96, k141_248_21, k141_191_14, k141_282_5, k141_58_24, k141_219_9, k141_241_7, k141_282_4, k141_114_17, k141_95_23, k141_139_24, k141_293_22, k141_268_6, k141_205_1, k141_166_13, k141_206_58, k141_104_14, k141_137_117, k141_195_75, k141_276_14, k141_93_14, k141_255_5, k141_276_13

Subsystem: Cofactor and Prosthetic Group Metabolism